One subsystem of CAG-269_sp904419495 (ParkinsonLab/Chicken_microbiome), a genome-scale metabolic model of an organism or community that the file does not name: 5 reactions and 1 gene.

1. alpha-D-Glucose 1-phosphate 1,6-phosphomutase, EC 5.4.2.2, 2.7.5.1
   Glucose-1-phosphate <-> D-glucose-6-phosphate  (cytosol)
   Genes: k141_895_12046_13572

2. D-Ribose 1,5-phosphomutase, EC 5.4.2.2, 2.7.5.1
   Ribose 1-phosphate <-> ribose-5-phosphate  (cytosol)
   Genes: k141_895_12046_13572

3. alpha-D-Hexose 1-phosphate 1,6-phosphomutase, EC 5.4.2.2, 2.7.5.1
   alpha-D-Hexose 1-phosphate <-> alpha-D-Hexose 6-phosphate  (cytosol)
   Genes: k141_895_12046_13572

4. alpha-D-glucose 1,6-phosphomutase, EC 5.4.2.2, 2.7.5.1
   Glucose-1-phosphate <-> beta-D-Glucose 6-phosphate  (cytosol)
   Genes: k141_895_12046_13572

5. D-Ribose 1,5-phosphomutase, EC 5.4.2.2, 2.7.5.1
   Ribose 1-phosphate <-> alpha-D-Ribose 5-phosphate  (cytosol)
   Genes: k141_895_12046_13572

Subsystem: UDP-alpha-D-glucose biosynthesis I